Redox Metabolism in an organism or community that the file does not name
Subsystem of SRR9205940.asm1 (Gibbons-Lab/2021_microbiome_course_data), a genome-scale metabolic model of an organism or community that the file does not name. It holds 5 reactions and 5 genes.
The model file names no subsystems; reactions are grouped by the subsystem or pathway that their identifiers have in BiGG, VMH, KEGG or MetaCyc, so a group may be only a fragment of its pathway.

- Formaldehyde + H2O + NAD+ -> Formate + 2 H+ + NADH in the cytosol. Aldehyde dehydrogenase  formaldehyde  NAD (EC 1.2.1.46), encoded by k141_77_156. Rhea 16425, 16426; KEGG R00604; MetaNetX MNXR95732.
- 2 H+ [cytosol] + Menaquinol 8 [cytosol] + 0.5 O2 [cytosol] -> H2O [cytosol] + 2 H+ [extracellular space] + Menaquinone 8 [cytosol]. CYTBD2, encoded by k141_52_44. MetaNetX MNXR97032.
- Ethanolamine + Reduced FMN + O2 -> Acetaldehyde + FMN C17H19N4O9P + Nitrite + 6 H+ in the cytosol. Nitronate Monooxygenase, encoded by k141_45_45.
- Carboxymycobactin T (R=8 carbon, final carbon is carboxyl group) [cytosol] + Iron (Fe3+) [extracellular space] -> Iron(III) chelated carboxymycobactin T (R=8 carbon, final carbon is carboxyl group) [cytosol]. CMCBTFL, encoded by k141_20_196 and k141_20_197. MetaNetX MNXR96798.
- Iron(III) chelated carboxymycobactin T (R=8 carbon, final carbon is carboxyl group) -> Carboxymycobactin T (R=8 carbon, final carbon is carboxyl group) + Iron (Fe3+) + H+ in the cytosol. CMCBTFU, encoded by k141_20_196 and k141_20_197. MetaNetX MNXR96799.